KBase model GCF_000354175.2: Lipopolysaccharide biosynthesis
Organism: Vibrio alginolyticus NBRC 15630 = ATCC 17749
18 reactions and 15 genes.
The model file names no subsystems; reactions are grouped by the subsystem or pathway that their identifiers have in BiGG, VMH, KEGG or MetaCyc, so a group may be only a fragment of its pathway.

1. phosphoenolpyruvate:D-arabinose-5-phosphate C-(1-carboxyvinyl)transferase (phosphate-hydrolysing, 2-carboxy-2-oxoethyl-forming) (rxn02331_c0), EC 2.5.1.55, 4.1.2.16
   H2O + Phosphoenolpyruvate + D-Arabinose5-phosphate → Phosphate + 3-Deoxy-D-manno-octulosonate8-phosphate  (cytosol)
   Genes: N646_RS14435

2. 3-Deoxy-D-manno-octulosonate-8-phosphate 8-phosphohydrolase (rxn02404_c0), EC 3.1.3.45
   H2O + 3-Deoxy-D-manno-octulosonate8-phosphate → Phosphate + KDO  (cytosol)

3. CTP:3-deoxy-D-manno-octulosonate cytidylyltransferase (rxn02405_c0), EC 2.7.7.38
   CTP + KDO → PPi + H+ + CMP-KDO  (cytosol)
   Genes: N646_RS00255

4. CMP-3-deoxy-D-manno-oct-2-ulosonate:(KDO)-lipid IVA 3-deoxy-D-manno-oct-2-ulosonate transferase (rxn03439_c0), EC 2.4.99.13
   CMP-KDO + KDO-lipid IV(A) ⇌ CMP + H+ + kdo2-lipid iva  (cytosol)
   Genes: N646_RS11910

5. Endotoxin Synthesis (lauroyl transferase) (rxn06865_c0), EC 2.3.1.-, 2.3.1.241
   kdo2-lipid iva + Dodecanoyl-ACP → Lauroyl-KDO2-lipid IV(A) + ACP  (cytosol)
   Genes: N646_RS02060 and N646_RS07720 and N646_RS11780 and N646_RS11925

6. Endotoxin Synthesis (myristoyl transferase) (rxn06848_c0), EC 2.3.1.-
   Lauroyl-KDO2-lipid IV(A) + Myristoyl-ACP → kdo2-lipid a + ACP  (cytosol)

7. CMP-3-deoxy-D-manno-oct-2-ulosonate:lipid IVA 3-deoxy-D-manno-oct-2-ulosonate transferase (rxn03182_c0), EC 2.4.99.12
   CMP-KDO + Lipid IV(A) ⇌ CMP + H+ + KDO-lipid IV(A)  (cytosol)
   Genes: N646_RS11910

8. (R)-3-Hydroxytetradecanoly-[acyl-carrier-protein]:UDP-N-acetyl-glucosamine 3-O-(3-hydroxytetradecanoyl)transferase (rxn06729_c0), EC 2.3.1.129
   UDP-N-acetylglucosamine + H+ + HMA → UDP-3-O-(beta-hydroxymyristoyl)-N-acetylglucosamine + ACP  (cytosol)
   Genes: N646_RS06785

9. UDP-3-O-[(3R)-3-hydroxymyristoyl]-N-acetylglucosamine amidohydrolase (rxn03146_c0), EC 3.5.1.108
   H2O + UDP-3-O-(beta-hydroxymyristoyl)-N-acetylglucosamine ⇌ Acetate + UDP-3-O-(beta-hydroxymyristoyl)-D-glucosamine  (cytosol)
   Genes: N646_RS13015

10. (3R)-3-hydroxymyristoyl-[acyl-carrier protein]:UDP-3-O-[(3R)-3-hydroxymyristoyl]-alpha-D-glucosamine N-acetyltransferase (rxn06723_c0), EC 2.3.1.191
   UDP-3-O-(beta-hydroxymyristoyl)-D-glucosamine + HMA → UDP-2,3-bis(3-hydroxytetradecanoyl)glucosamine + ACP  (cytosol)
   Genes: N646_RS06795

11. UDP-2,3-bis(3-hydroxytetradecanoyl)glucosamine:2,3-bis-(3-hydroxytetradecanoyl)-alpha-D-glucosaminyl-1-phosphate 2,3-bis(3-hydroxytetradecanoyl)-glucosaminyltransferase (rxn03159_c0), EC 2.4.1.182
   UDP-2,3-bis(3-hydroxytetradecanoyl)glucosamine + Lipid X ⇌ UDP + Lipid A disaccharide  (cytosol)
   Genes: N646_RS06780

12. ATP:2,3,2',3'-tetrakis(3-hydroxytetradecanoyl)-D-glucosaminyl-beta-D-1,6-glucosaminyl-alpha-phosphate 4-O'-phosphotransferase (rxn03181_c0), EC 2.7.1.130
   ATP + Lipid A disaccharide ⇌ ADP + H+ + Lipid IV(A)  (cytosol)
   Genes: N646_RS00245

13. UDP-2,3-bis[(3R)-3-hydroxymyristoyl]-alpha-D-glucosamine 2,3-bis[(3R)-3-hydroxymyristoyl]-beta-D-glucosaminyl 1-phosphate phosphohydrolase (rxn03130_c0), EC 3.6.1.54
   H2O + UDP-2,3-bis(3-hydroxytetradecanoyl)glucosamine → 2 H+ + UMP + Lipid X  (cytosol)
   Genes: N646_RS00955

14. D-glycero-beta-D-manno-heptose-7-phosphate aldose-ketose-isomerase (rxn03917_c0), EC 5.3.1.28
   Sedoheptulose7-phosphate → D-Glycero-D-manno-heptose7-phosphate  (cytosol)

15. ATP:D-glycero-beta-D-manno-heptose 7-phosphate 1-phosphotransferase (rxn03918_c0), EC 2.7.1.167
   ATP + D-Glycero-D-manno-heptose7-phosphate → ADP + H+ + D-Glycero-D-manno-heptose1-7-bisphosphate  (cytosol)

16. D-glycero-beta-D-manno-heptose 1,7-bisphosphate 7-phosphohydrolase (rxn03919_c0), EC 3.1.3.82
   H2O + D-Glycero-D-manno-heptose1-7-bisphosphate → Phosphate + D-Glycero-D-manno-heptose1-phosphate  (cytosol)
   Genes: N646_RS14225

17. ATP:D-glycero-beta-D-manno-heptose 1-phosphate adenylyltransferase (rxn03916_c0), EC 2.7.7.70
   ATP + D-Glycero-D-manno-heptose1-phosphate → PPi + ADP-D-glycero-D-manno-heptose  (cytosol)

18. ADP-D-glycero-D-manno-heptose 6-epimerase (rxn03511_c0), EC 5.1.3.20
   ADP-D-glycero-D-manno-heptose ⇌ ADP-L-glycero-D-manno-heptose  (cytosol)
   Genes: N646_RS11930